Reactions with no subsystem in Saccharomyces cerevisiae S288C (part 107 of 121)
Subsystem of pcSecYeast_NG (edkerk/pcSecYeastSpecies), a genome-scale metabolic model of Saccharomyces cerevisiae S288C. It holds 21536 reactions and 874 genes.

19946. YJL034W signal peptide recognition
   YJL034W_peptide => YJL034W_translocate_1  (cytoplasm)

19947. YJL034W signal peptide recognition
   YJL034W_translocate_1 => YJL034W_translocate_2  (cytoplasm)

19948. Biding of YJL034W-SRPC-SRC to the translocator SEC61C SRCPC and SRC dissociation
   2 H2O + 2 GTP + YJL034W_translocate_2 => H+ + 2 phosphate + 2 GDP + YJL034W_translocate_3  (cytoplasm)

19949. Biding of YJL034W-SRPC-SRC to the translocator SEC61C alternative SRCPC and SRC dissociation
   2 H2O + 2 GTP + YJL034W_translocate_2 => H+ + 2 phosphate + 2 GDP + YJL034W_translocate_3  (cytoplasm)

19950. YJL085W folding into c
   YJL085W_peptide => YJL085W_folding  (cytoplasm)

19951. YJL085W Misfolding
   YJL085W_folding => YJL085W_misfolding  (cytoplasm)

19952. YJL085W Misfolding
   YJL085W_misfolding => YJL085W_subunit  (cytoplasm)

19953. r_YJL085W_subunit_degradation
   809 H2O + 809 ATP + YJL085W_subunit => 809 H+ + 809 phosphate + 48 L-glutamate + 15 L-methionine + 31 L-alanine + 32 L-glutamine + 809 ADP + 32 L-aspartate + 22 L-glycine + 25 L-arginine + 43 L-asparagine + 59 L-serine + 5 L-cysteine + 9 L-histidine + 46 L-isoleucine + 19 L-proline + 29 L-threonine + 4 L-tryptophan + 22 L-tyrosine + 71 L-leucine + 55 L-lysine + 26 L-phenylalanine + 31 L-valine  (cytoplasm)

19954. YJR010C_A signal peptide recognition
   YJR010C_A_peptide => YJR010C_A_translocate_1  (cytoplasm)

19955. YJR010C_A signal peptide recognition
   YJR010C_A_translocate_1 => YJR010C_A_translocate_2  (cytoplasm)

19956. Biding of YJR010C_A-SRPC-SRC to the translocator SEC61C SRCPC and SRC dissociation
   2 H2O + 2 GTP + YJR010C_A_translocate_2 => H+ + 2 phosphate + 2 GDP + YJR010C_A_translocate_3  (cytoplasm)

19957. Biding of YJR010C_A-SRPC-SRC to the translocator SEC61C alternative SRCPC and SRC dissociation
   2 H2O + 2 GTP + YJR010C_A_translocate_2 => H+ + 2 phosphate + 2 GDP + YJR010C_A_translocate_3  (cytoplasm)

19958. YJR031C folding into c
   YJR031C_peptide => YJR031C_folding  (cytoplasm)

19959. YJR031C Misfolding
   YJR031C_folding => YJR031C_misfolding  (cytoplasm)

19960. YJR031C Misfolding
   YJR031C_misfolding => YJR031C_subunit  (cytoplasm)

19961. r_YJR031C_subunit_degradation
   1830 H2O + 1830 ATP + YJR031C_subunit => 1830 H+ + 1830 phosphate + 99 L-glutamate + 26 L-methionine + 69 L-alanine + 58 L-glutamine + 1830 ADP + 101 L-aspartate + 45 L-glycine + 49 L-arginine + 82 L-asparagine + 134 L-serine + 16 L-cysteine + 19 L-histidine + 127 L-isoleucine + 45 L-proline + 76 L-threonine + 8 L-tryptophan + 35 L-tyrosine + 175 L-leucine + 92 L-lysine + 73 L-phenylalanine + 80 L-valine  (cytoplasm)

19962. YKL073W signal peptide recognition
   YKL073W_peptide => YKL073W_translocate_1  (cytoplasm)

19963. YKL073W signal peptide recognition
   YKL073W_translocate_1 => YKL073W_translocate_2  (cytoplasm)

19964. Biding of YKL073W-SRPC-SRC to the translocator SEC61C SRCPC and SRC dissociation
   2 H2O + 2 GTP + YKL073W_translocate_2 => H+ + 2 phosphate + 2 GDP + YKL073W_translocate_3  (cytoplasm)

19965. Biding of YKL073W-SRPC-SRC to the translocator SEC61C alternative SRCPC and SRC dissociation
   2 H2O + 2 GTP + YKL073W_translocate_2 => H+ + 2 phosphate + 2 GDP + YKL073W_translocate_3  (cytoplasm)

19966. YKL073W_ERNG_NG_OSTC_complex ER N-glycosylation
   7 Glucose(3)Mannose(9)GlucoseNAc(2)-PP-dolichol + YKL073W => 7 dolichyl phosphate + YKL073W_G3M9  (endoplasmic reticulum)

19967. YKL073W_ERNG_FLI_NG_Cwh41p_complex ER Glycan trimming I
   7 H2O + YKL073W_G3M9 => 7 D-glucose + YKL073W_G2M9  (endoplasmic reticulum)

19968. YKL073W_ERNG_FLII_NG_Rot2p_complex ER Glycan trimming II
   7 H2O + YKL073W_G2M9 => 7 D-glucose + YKL073W_G1M9  (endoplasmic reticulum)

19969. YKL073W_ERNG_FLIII_NG_Rot2p_complex ER Glycan trimming III
   7 H2O + YKL073W_G1M9 => 7 D-glucose + YKL073W_M9  (endoplasmic reticulum)

19970. YKL073W_ERNG_FLIV_NG_Mns1p_complex ER demanosylation I
   7 H2O + YKL073W_M9 => 7 D-mannose + YKL073W_M8  (endoplasmic reticulum)

19971. YKL073W_M8_s_COPII_normal_ERGL1A_sec_Sec12p_Sar1p_Sec23p_Sec24p_Erv29p_Bet1p_Bos1p_complex Pre budding complex forming for soluble proteins
   H2O + GTP + YKL073W_M8 => H+ + phosphate + GDP + YKL073W_M8_COP_coated  (endoplasmic reticulum)

19972. YKL073W M9 ERAD misfold sec Kar2p complex
   22 H2O + 22 ATP + YKL073W_M9 => 22 H+ + 22 phosphate + 22 ADP + YKL073W_M9_misf  (endoplasmic reticulum)

19973. YKL073W M9 ERAD2B
   YKL073W_M9_misf => YKL073W_M9_misf_G1  (endoplasmic reticulum)

19974. YKL073W_M9_ER demanosylation_s_ERAD3A_sec_Mns1p_complex
   7 H2O + YKL073W_M9_misf_G1 => 7 D-mannose + YKL073W_M9_misf_G2  (endoplasmic reticulum)

19975. YKL073W_M9_ERNG_FL_NG_Htm1p_Pdi1P complex ER demanosylation
   7 H2O + YKL073W_M9_misf_G2 => 7 D-mannose + YKL073W_M9_misf_G3  (endoplasmic reticulum)

19976. YKL073W M9 GPImisfoldII
   YKL073W_M9_misf_G3 => YKL073W_M9_misf_G4  (endoplasmic reticulum)

19977. YKL073W_M9_Survaliancecplx formation of misfoled protein_Yos9p_Hrd3p_Hrd1p_Usa1p_Der1p
   YKL073W_M9_misf_G4 => YKL073W_M9_misf_G5  (endoplasmic reticulum)

19978. YKL073W M9 cycle accumulation
   YKL073W_M9_misf => YKL073W_M9_misf2  (endoplasmic reticulum)

19979. YKL073W M9 cycle accumulation sec acc kar2p complex
   220 H2O + 220 ATP + YKL073W_M9_misf2 => 220 H+ + 220 phosphate + 220 ADP + YKL073W_M9_misfolding_acc  (endoplasmic reticulum)

19980. YKL135C_Post_translation_PSTA_sec_RAC_complex
   YKL135C_peptide => YKL135C_translocate_1  (cytoplasm)

19981. YKL135C_Post_translation_PSTA_sec_Ssa1_Ydj1_Snl1_complex
   H2O + ATP + YKL135C_translocate_1 => H+ + phosphate + ADP + YKL135C_translocate_2  (cytoplasm)

19982. YKL135C_Post_translation_PSTA_sec_SEC61SEC63C_complex
   YKL135C_translocate_2 => YKL135C_translocate_3  (cytoplasm)

19983. YKL154W signal peptide recognition
   YKL154W_peptide => YKL154W_translocate_1  (cytoplasm)

19984. YKL154W signal peptide recognition
   YKL154W_translocate_1 => YKL154W_translocate_2  (cytoplasm)

19985. Biding of YKL154W-SRPC-SRC to the translocator SEC61C SRCPC and SRC dissociation
   2 H2O + 2 GTP + YKL154W_translocate_2 => H+ + 2 phosphate + 2 GDP + YKL154W_translocate_3  (cytoplasm)

19986. Biding of YKL154W-SRPC-SRC to the translocator SEC61C alternative SRCPC and SRC dissociation
   2 H2O + 2 GTP + YKL154W_translocate_2 => H+ + 2 phosphate + 2 GDP + YKL154W_translocate_3  (cytoplasm)

19987. YKL210W folding into c
   YKL210W_peptide => YKL210W_folding  (cytoplasm)

19988. YKL210W Misfolding
   YKL210W_folding => YKL210W_misfolding  (cytoplasm)

19989. YKL210W Misfolding
   YKL210W_misfolding => YKL210W_subunit  (cytoplasm)

19990. r_YKL210W_subunit_degradation
   1331 H2O + 1331 ATP + YKL210W_subunit => 1331 H+ + 1331 phosphate + 71 L-glutamate + 15 L-methionine + 58 L-alanine + 34 L-glutamine + 1331 ADP + 81 L-aspartate + 66 L-glycine + 33 L-arginine + 61 L-asparagine + 73 L-serine + 10 L-cysteine + 16 L-histidine + 58 L-isoleucine + 49 L-proline + 53 L-threonine + 6 L-tryptophan + 25 L-tyrosine + 97 L-leucine + 79 L-lysine + 65 L-phenylalanine + 75 L-valine  (cytoplasm)

19991. YKR001C folding into c
   YKR001C_peptide => YKR001C_folding  (cytoplasm)

19992. YKR001C Misfolding
   YKR001C_folding => YKR001C_misfolding  (cytoplasm)

19993. YKR001C Misfolding
   YKR001C_misfolding => YKR001C_subunit  (cytoplasm)

19994. r_YKR001C_subunit_degradation
   915 H2O + 915 ATP + YKR001C_subunit => 915 H+ + 915 phosphate + 53 L-glutamate + 15 L-methionine + 36 L-alanine + 31 L-glutamine + 915 ADP + 41 L-aspartate + 39 L-glycine + 31 L-arginine + 31 L-asparagine + 55 L-serine + 2 L-cysteine + 13 L-histidine + 60 L-isoleucine + 38 L-proline + 40 L-threonine + L-tryptophan + 17 L-tyrosine + 70 L-leucine + 64 L-lysine + 22 L-phenylalanine + 46 L-valine  (cytoplasm)

19995. YKR068C_Post_translation_PSTA_sec_RAC_complex
   YKR068C_peptide => YKR068C_translocate_1  (cytoplasm)

19996. YKR068C_Post_translation_PSTA_sec_Ssa1_Ydj1_Snl1_complex
   H2O + ATP + YKR068C_translocate_1 => H+ + phosphate + ADP + YKR068C_translocate_2  (cytoplasm)

19997. YKR068C_Post_translation_PSTA_sec_SEC61SEC63C_complex
   YKR068C_translocate_2 => YKR068C_translocate_3  (cytoplasm)

19998. YLR066W signal peptide recognition
   YLR066W_peptide => YLR066W_translocate_1  (cytoplasm)

19999. YLR066W signal peptide recognition
   YLR066W_translocate_1 => YLR066W_translocate_2  (cytoplasm)

20000. Biding of YLR066W-SRPC-SRC to the translocator SEC61C SRCPC and SRC dissociation
   2 H2O + 2 GTP + YLR066W_translocate_2 => H+ + 2 phosphate + 2 GDP + YLR066W_translocate_3  (cytoplasm)

20001. Biding of YLR066W-SRPC-SRC to the translocator SEC61C alternative SRCPC and SRC dissociation
   2 H2O + 2 GTP + YLR066W_translocate_2 => H+ + 2 phosphate + 2 GDP + YLR066W_translocate_3  (cytoplasm)

20002. YLR066W_ERNG_NG_OSTC_complex ER N-glycosylation
   2 Glucose(3)Mannose(9)GlucoseNAc(2)-PP-dolichol + YLR066W => 2 dolichyl phosphate + YLR066W_G3M9  (endoplasmic reticulum)

20003. YLR066W_ERNG_FLI_NG_Cwh41p_complex ER Glycan trimming I
   2 H2O + YLR066W_G3M9 => 2 D-glucose + YLR066W_G2M9  (endoplasmic reticulum)

20004. YLR066W_ERNG_FLII_NG_Rot2p_complex ER Glycan trimming II
   2 H2O + YLR066W_G2M9 => 2 D-glucose + YLR066W_G1M9  (endoplasmic reticulum)

20005. YLR066W_ERNG_FLIII_NG_Rot2p_complex ER Glycan trimming III
   2 H2O + YLR066W_G1M9 => 2 D-glucose + YLR066W_M9  (endoplasmic reticulum)

20006. YLR066W_ERNG_FLIV_NG_Mns1p_complex ER demanosylation I
   2 H2O + YLR066W_M9 => 2 D-mannose + YLR066W_M8  (endoplasmic reticulum)

20007. YLR066W_M8_COPII_TransM_ERGL1B_sec_Sec12p_Sar1p_Sec23p_Sec24p_Bet1p_Bos1p_complex Pre budding complex forming for soluble proteins
   H2O + GTP + YLR066W_M8 => H+ + phosphate + GDP + YLR066W_M8_COP_coated  (endoplasmic reticulum)

20008. YLR066W M9 ERAD misfold sec Kar2p complex
   5 H2O + 5 ATP + YLR066W_M9 => 5 H+ + 5 phosphate + 5 ADP + YLR066W_M9_misf  (endoplasmic reticulum)

20009. YLR066W M9 ERAD2B
   YLR066W_M9_misf => YLR066W_M9_misf_G1  (endoplasmic reticulum)

20010. YLR066W_M9_ER demanosylation_s_ERAD3A_sec_Mns1p_complex
   2 H2O + YLR066W_M9_misf_G1 => 2 D-mannose + YLR066W_M9_misf_G2  (endoplasmic reticulum)

20011. YLR066W_M9_ERNG_FL_NG_Htm1p_Pdi1P complex ER demanosylation
   2 H2O + YLR066W_M9_misf_G2 => 2 D-mannose + YLR066W_M9_misf_G3  (endoplasmic reticulum)

20012. YLR066W M9 GPImisfoldII
   YLR066W_M9_misf_G3 => YLR066W_M9_misf_G4  (endoplasmic reticulum)

20013. YLR066W M9 sec Cue1p Ubc6p Ubc7p Hrd1p Hrd3p Der1p complex
   YLR066W_M9_misf_G4 => YLR066W_M9_misf_G5  (endoplasmic reticulum)

20014. YLR066W M9 ERADM2 sec Cue1p Ubc6p Ubc7p Doa10p complex
   YLR066W_M9_misf_G4 => YLR066W_M9_misf_G5  (endoplasmic reticulum)

20015. YLR066W M9 cycle accumulation
   YLR066W_M9_misf => YLR066W_M9_misf2  (endoplasmic reticulum)

20016. YLR066W M9 cycle accumulation sec acc kar2p complex
   50 H2O + 50 ATP + YLR066W_M9_misf2 => 50 H+ + 50 phosphate + 50 ADP + YLR066W_M9_misfolding_acc  (endoplasmic reticulum)

20017. YLR078C_Post_translation_PSTA_sec_RAC_complex
   YLR078C_peptide => YLR078C_translocate_1  (cytoplasm)

20018. YLR078C_Post_translation_PSTA_sec_Ssa1_Ydj1_Snl1_complex
   H2O + ATP + YLR078C_translocate_1 => H+ + phosphate + ADP + YLR078C_translocate_2  (cytoplasm)

20019. YLR078C_Post_translation_PSTA_sec_SEC61SEC63C_complex
   YLR078C_translocate_2 => YLR078C_translocate_3  (cytoplasm)

20020. YLR088W signal peptide recognition
   YLR088W_peptide => YLR088W_translocate_1  (cytoplasm)

20021. YLR088W signal peptide recognition
   YLR088W_translocate_1 => YLR088W_translocate_2  (cytoplasm)

20022. Biding of YLR088W-SRPC-SRC to the translocator SEC61C SRCPC and SRC dissociation
   2 H2O + 2 GTP + YLR088W_translocate_2 => H+ + 2 phosphate + 2 GDP + YLR088W_translocate_3  (cytoplasm)

20023. Biding of YLR088W-SRPC-SRC to the translocator SEC61C alternative SRCPC and SRC dissociation
   2 H2O + 2 GTP + YLR088W_translocate_2 => H+ + 2 phosphate + 2 GDP + YLR088W_translocate_3  (cytoplasm)

20024. YLR166C folding into c
   YLR166C_peptide => YLR166C_folding  (cytoplasm)

20025. YLR166C Misfolding
   YLR166C_folding => YLR166C_misfolding  (cytoplasm)

20026. YLR166C Misfolding
   YLR166C_misfolding => YLR166C_subunit  (cytoplasm)

20027. r_YLR166C_subunit_degradation
   1132 H2O + 1132 ATP + YLR166C_subunit => 1132 H+ + 1132 phosphate + 62 L-glutamate + 16 L-methionine + 29 L-alanine + 37 L-glutamine + 1132 ADP + 51 L-aspartate + 21 L-glycine + 26 L-arginine + 73 L-asparagine + 79 L-serine + 4 L-cysteine + 17 L-histidine + 79 L-isoleucine + 16 L-proline + 51 L-threonine + 5 L-tryptophan + 25 L-tyrosine + 108 L-leucine + 75 L-lysine + 47 L-phenylalanine + 51 L-valine  (cytoplasm)

20028. YLR170C folding into c
   YLR170C_peptide => YLR170C_folding  (cytoplasm)

20029. YLR170C Misfolding
   YLR170C_folding => YLR170C_misfolding  (cytoplasm)

20030. YLR170C Misfolding
   YLR170C_misfolding => YLR170C_subunit  (cytoplasm)

20031. r_YLR170C_subunit_degradation
   202 H2O + 202 ATP + YLR170C_subunit => 202 H+ + 202 phosphate + 11 L-glutamate + 10 L-methionine + 6 L-alanine + 2 L-glutamine + 202 ADP + 10 L-aspartate + 5 L-glycine + 7 L-arginine + 8 L-asparagine + 9 L-serine + 3 L-cysteine + 4 L-histidine + 13 L-isoleucine + 3 L-proline + 10 L-threonine + L-tryptophan + 8 L-tyrosine + 16 L-leucine + 13 L-lysine + 5 L-phenylalanine + 13 L-valine  (cytoplasm)

20032. YLR207W signal peptide recognition
   YLR207W_peptide => YLR207W_translocate_1  (cytoplasm)

20033. YLR207W signal peptide recognition
   YLR207W_translocate_1 => YLR207W_translocate_2  (cytoplasm)

20034. Biding of YLR207W-SRPC-SRC to the translocator SEC61C SRCPC and SRC dissociation
   2 H2O + 2 GTP + YLR207W_translocate_2 => H+ + 2 phosphate + 2 GDP + YLR207W_translocate_3  (cytoplasm)

20035. Biding of YLR207W-SRPC-SRC to the translocator SEC61C alternative SRCPC and SRC dissociation
   2 H2O + 2 GTP + YLR207W_translocate_2 => H+ + 2 phosphate + 2 GDP + YLR207W_translocate_3  (cytoplasm)

20036. YLR207W_ERNG_NG_OSTC_complex ER N-glycosylation
   5 Glucose(3)Mannose(9)GlucoseNAc(2)-PP-dolichol + YLR207W => 5 dolichyl phosphate + YLR207W_G3M9  (endoplasmic reticulum)

20037. YLR207W_ERNG_FLI_NG_Cwh41p_complex ER Glycan trimming I
   5 H2O + YLR207W_G3M9 => 5 D-glucose + YLR207W_G2M9  (endoplasmic reticulum)

20038. YLR207W_ERNG_FLII_NG_Rot2p_complex ER Glycan trimming II
   5 H2O + YLR207W_G2M9 => 5 D-glucose + YLR207W_G1M9  (endoplasmic reticulum)

20039. YLR207W_ERNG_FLIII_NG_Rot2p_complex ER Glycan trimming III
   5 H2O + YLR207W_G1M9 => 5 D-glucose + YLR207W_M9  (endoplasmic reticulum)

20040. YLR207W_ERNG_FLIV_NG_Mns1p_complex ER demanosylation I
   5 H2O + YLR207W_M9 => 5 D-mannose + YLR207W_M8  (endoplasmic reticulum)

20041. YLR207W_M8_COPII_TransM_ERGL1B_sec_Sec12p_Sar1p_Sec23p_Sec24p_Bet1p_Bos1p_complex Pre budding complex forming for soluble proteins
   H2O + GTP + YLR207W_M8 => H+ + phosphate + GDP + YLR207W_M8_COP_coated  (endoplasmic reticulum)

20042. YLR207W M9 ERAD misfold sec Kar2p complex
   21 H2O + 21 ATP + YLR207W_M9 => 21 H+ + 21 phosphate + 21 ADP + YLR207W_M9_misf  (endoplasmic reticulum)

20043. YLR207W M9 ERAD2B
   YLR207W_M9_misf => YLR207W_M9_misf_G1  (endoplasmic reticulum)

20044. YLR207W_M9_ER demanosylation_s_ERAD3A_sec_Mns1p_complex
   5 H2O + YLR207W_M9_misf_G1 => 5 D-mannose + YLR207W_M9_misf_G2  (endoplasmic reticulum)

20045. YLR207W_M9_ERNG_FL_NG_Htm1p_Pdi1P complex ER demanosylation
   5 H2O + YLR207W_M9_misf_G2 => 5 D-mannose + YLR207W_M9_misf_G3  (endoplasmic reticulum)

20046. YLR207W M9 GPImisfoldII
   YLR207W_M9_misf_G3 => YLR207W_M9_misf_G4  (endoplasmic reticulum)

20047. YLR207W M9 sec Cue1p Ubc6p Ubc7p Hrd1p Hrd3p Der1p complex
   YLR207W_M9_misf_G4 => YLR207W_M9_misf_G5  (endoplasmic reticulum)

20048. YLR207W M9 ERADM2 sec Cue1p Ubc6p Ubc7p Doa10p complex
   YLR207W_M9_misf_G4 => YLR207W_M9_misf_G5  (endoplasmic reticulum)

20049. YLR207W M9 cycle accumulation
   YLR207W_M9_misf => YLR207W_M9_misf2  (endoplasmic reticulum)

20050. YLR207W M9 cycle accumulation sec acc kar2p complex
   210 H2O + 210 ATP + YLR207W_M9_misf2 => 210 H+ + 210 phosphate + 210 ADP + YLR207W_M9_misfolding_acc  (endoplasmic reticulum)

20051. YLR208W folding into c
   YLR208W_peptide => YLR208W_folding  (cytoplasm)

20052. YLR208W Misfolding
   YLR208W_folding => YLR208W_misfolding  (cytoplasm)

20053. YLR208W Misfolding
   YLR208W_misfolding => YLR208W_subunit  (cytoplasm)

20054. r_YLR208W_subunit_degradation
   386 H2O + 386 ATP + YLR208W_subunit => 386 H+ + 386 phosphate + 23 L-glutamate + 2 L-methionine + 23 L-alanine + 7 L-glutamine + 386 ADP + 17 L-aspartate + 22 L-glycine + 8 L-arginine + 13 L-asparagine + 26 L-serine + 3 L-cysteine + 12 L-histidine + 16 L-isoleucine + 10 L-proline + 18 L-threonine + 15 L-tryptophan + 7 L-tyrosine + 24 L-leucine + 20 L-lysine + 5 L-phenylalanine + 27 L-valine  (cytoplasm)

20055. YLR292C folding into c
   YLR292C_peptide => YLR292C_folding  (cytoplasm)

20056. YLR292C Misfolding
   YLR292C_folding => YLR292C_misfolding  (cytoplasm)

20057. YLR292C Misfolding
   YLR292C_misfolding => YLR292C_subunit  (cytoplasm)

20058. r_YLR292C_subunit_degradation
   250 H2O + 250 ATP + YLR292C_subunit => 250 H+ + 250 phosphate + 17 L-glutamate + 7 L-methionine + 20 L-alanine + 9 L-glutamine + 250 ADP + 8 L-aspartate + 8 L-glycine + 9 L-arginine + 12 L-asparagine + 8 L-serine + 3 L-cysteine + 2 L-histidine + 11 L-isoleucine + 7 L-proline + 11 L-threonine + 2 L-tryptophan + 2 L-tyrosine + 32 L-leucine + 13 L-lysine + 6 L-phenylalanine + 7 L-valine  (cytoplasm)

20059. YLR378C_Post_translation_PSTA_sec_RAC_complex
   YLR378C_peptide => YLR378C_translocate_1  (cytoplasm)

20060. YLR378C_Post_translation_PSTA_sec_Ssa1_Ydj1_Snl1_complex
   H2O + ATP + YLR378C_translocate_1 => H+ + phosphate + ADP + YLR378C_translocate_2  (cytoplasm)

20061. YLR378C_Post_translation_PSTA_sec_SEC61SEC63C_complex
   YLR378C_translocate_2 => YLR378C_translocate_3  (cytoplasm)

20062. YLR459W signal peptide recognition
   YLR459W_peptide => YLR459W_translocate_1  (cytoplasm)

20063. YLR459W signal peptide recognition
   YLR459W_translocate_1 => YLR459W_translocate_2  (cytoplasm)

20064. Biding of YLR459W-SRPC-SRC to the translocator SEC61C SRCPC and SRC dissociation
   2 H2O + 2 GTP + YLR459W_translocate_2 => H+ + 2 phosphate + 2 GDP + YLR459W_translocate_3  (cytoplasm)

20065. Biding of YLR459W-SRPC-SRC to the translocator SEC61C alternative SRCPC and SRC dissociation
   2 H2O + 2 GTP + YLR459W_translocate_2 => H+ + 2 phosphate + 2 GDP + YLR459W_translocate_3  (cytoplasm)

20066. YML012W signal peptide recognition
   YML012W_peptide => YML012W_translocate_1  (cytoplasm)

20067. YML012W signal peptide recognition
   YML012W_translocate_1 => YML012W_translocate_2  (cytoplasm)

20068. Biding of YML012W-SRPC-SRC to the translocator SEC61C SRCPC and SRC dissociation
   2 H2O + 2 GTP + YML012W_translocate_2 => H+ + 2 phosphate + 2 GDP + YML012W_translocate_3  (cytoplasm)

20069. Biding of YML012W-SRPC-SRC to the translocator SEC61C alternative SRCPC and SRC dissociation
   2 H2O + 2 GTP + YML012W_translocate_2 => H+ + 2 phosphate + 2 GDP + YML012W_translocate_3  (cytoplasm)

20070. YML013W_Post_translation_PSTA_sec_RAC_complex
   YML013W_peptide => YML013W_translocate_1  (cytoplasm)

20071. YML013W_Post_translation_PSTA_sec_Ssa1_Ydj1_Snl1_complex
   H2O + ATP + YML013W_translocate_1 => H+ + phosphate + ADP + YML013W_translocate_2  (cytoplasm)

20072. YML013W_Post_translation_PSTA_sec_SEC61SEC63C_complex
   YML013W_translocate_2 => YML013W_translocate_3  (cytoplasm)

20073. YML019W signal peptide recognition
   YML019W_peptide => YML019W_translocate_1  (cytoplasm)

20074. YML019W signal peptide recognition
   YML019W_translocate_1 => YML019W_translocate_2  (cytoplasm)

20075. Biding of YML019W-SRPC-SRC to the translocator SEC61C SRCPC and SRC dissociation
   2 H2O + 2 GTP + YML019W_translocate_2 => H+ + 2 phosphate + 2 GDP + YML019W_translocate_3  (cytoplasm)

20076. Biding of YML019W-SRPC-SRC to the translocator SEC61C alternative SRCPC and SRC dissociation
   2 H2O + 2 GTP + YML019W_translocate_2 => H+ + 2 phosphate + 2 GDP + YML019W_translocate_3  (cytoplasm)

20077. YML029W_Post_translation_PSTA_sec_RAC_complex
   YML029W_peptide => YML029W_translocate_1  (cytoplasm)

20078. YML029W_Post_translation_PSTA_sec_Ssa1_Ydj1_Snl1_complex
   H2O + ATP + YML029W_translocate_1 => H+ + phosphate + ADP + YML029W_translocate_2  (cytoplasm)

20079. YML029W_Post_translation_PSTA_sec_SEC61SEC63C_complex
   YML029W_translocate_2 => YML029W_translocate_3  (cytoplasm)

20080. YML055W signal peptide recognition
   YML055W_peptide => YML055W_translocate_1  (cytoplasm)

20081. YML055W signal peptide recognition
   YML055W_translocate_1 => YML055W_translocate_2  (cytoplasm)

20082. Biding of YML055W-SRPC-SRC to the translocator SEC61C SRCPC and SRC dissociation
   2 H2O + 2 GTP + YML055W_translocate_2 => H+ + 2 phosphate + 2 GDP + YML055W_translocate_3  (cytoplasm)

20083. Biding of YML055W-SRPC-SRC to the translocator SEC61C alternative SRCPC and SRC dissociation
   2 H2O + 2 GTP + YML055W_translocate_2 => H+ + 2 phosphate + 2 GDP + YML055W_translocate_3  (cytoplasm)

20084. YML077W_Post_translation_PSTA_sec_RAC_complex
   YML077W_peptide => YML077W_translocate_1  (cytoplasm)

20085. YML077W_Post_translation_PSTA_sec_Ssa1_Ydj1_Snl1_complex
   H2O + ATP + YML077W_translocate_1 => H+ + phosphate + ADP + YML077W_translocate_2  (cytoplasm)

20086. YML077W_Post_translation_PSTA_sec_SEC61SEC63C_complex
   YML077W_translocate_2 => YML077W_translocate_3  (cytoplasm)

20087. YML105C folding into c
   YML105C_peptide => YML105C_folding  (cytoplasm)

20088. YML105C Misfolding
   YML105C_folding => YML105C_misfolding  (cytoplasm)

20089. YML105C Misfolding
   YML105C_misfolding => YML105C_subunit  (cytoplasm)

20090. r_YML105C_subunit_degradation
   354 H2O + 354 ATP + YML105C_subunit => 354 H+ + 354 phosphate + 25 L-glutamate + 9 L-methionine + 13 L-alanine + 7 L-glutamine + 354 ADP + 14 L-aspartate + 15 L-glycine + 17 L-arginine + 18 L-asparagine + 14 L-serine + 3 L-cysteine + 5 L-histidine + 17 L-isoleucine + 23 L-proline + 11 L-threonine + 6 L-tyrosine + 19 L-leucine + 29 L-lysine + 14 L-phenylalanine + 15 L-valine  (cytoplasm)

20091. YMR022W_Post_translation_PSTA_sec_RAC_complex
   YMR022W_peptide => YMR022W_translocate_1  (cytoplasm)

20092. YMR022W_Post_translation_PSTA_sec_Ssa1_Ydj1_Snl1_complex
   H2O + ATP + YMR022W_translocate_1 => H+ + phosphate + ADP + YMR022W_translocate_2  (cytoplasm)

20093. YMR022W_Post_translation_PSTA_sec_SEC61SEC63C_complex
   YMR022W_translocate_2 => YMR022W_translocate_3  (cytoplasm)

20094. YMR149W signal peptide recognition
   YMR149W_peptide => YMR149W_translocate_1  (cytoplasm)

20095. YMR149W signal peptide recognition
   YMR149W_translocate_1 => YMR149W_translocate_2  (cytoplasm)

20096. Biding of YMR149W-SRPC-SRC to the translocator SEC61C SRCPC and SRC dissociation
   2 H2O + 2 GTP + YMR149W_translocate_2 => H+ + 2 phosphate + 2 GDP + YMR149W_translocate_3  (cytoplasm)

20097. Biding of YMR149W-SRPC-SRC to the translocator SEC61C alternative SRCPC and SRC dissociation
   2 H2O + 2 GTP + YMR149W_translocate_2 => H+ + 2 phosphate + 2 GDP + YMR149W_translocate_3  (cytoplasm)

20098. YMR264W signal peptide recognition
   YMR264W_peptide => YMR264W_translocate_1  (cytoplasm)

20099. YMR264W signal peptide recognition
   YMR264W_translocate_1 => YMR264W_translocate_2  (cytoplasm)

20100. Biding of YMR264W-SRPC-SRC to the translocator SEC61C SRCPC and SRC dissociation
   2 H2O + 2 GTP + YMR264W_translocate_2 => H+ + 2 phosphate + 2 GDP + YMR264W_translocate_3  (cytoplasm)

20101. Biding of YMR264W-SRPC-SRC to the translocator SEC61C alternative SRCPC and SRC dissociation
   2 H2O + 2 GTP + YMR264W_translocate_2 => H+ + 2 phosphate + 2 GDP + YMR264W_translocate_3  (cytoplasm)

20102. YNL064C folding into c
   YNL064C_peptide => YNL064C_folding  (cytoplasm)

20103. YNL064C Misfolding
   YNL064C_folding => YNL064C_misfolding  (cytoplasm)

20104. YNL064C Misfolding
   YNL064C_misfolding => YNL064C_subunit  (cytoplasm)

20105. r_YNL064C_subunit_degradation
   531 H2O + 531 ATP + YNL064C_subunit => 531 H+ + 531 phosphate + 37 L-glutamate + 7 L-methionine + 30 L-alanine + 14 L-glutamine + 531 ADP + 28 L-aspartate + 50 L-glycine + 19 L-arginine + 10 L-asparagine + 16 L-serine + 11 L-cysteine + 7 L-histidine + 28 L-isoleucine + 23 L-proline + 13 L-threonine + L-tryptophan + 11 L-tyrosine + 20 L-leucine + 41 L-lysine + 19 L-phenylalanine + 25 L-valine  (cytoplasm)

20106. YNL287W_Post_translation_PSTA_sec_RAC_complex
   YNL287W_peptide => YNL287W_translocate_1  (cytoplasm)

20107. YNL287W_Post_translation_PSTA_sec_Ssa1_Ydj1_Snl1_complex
   H2O + ATP + YNL287W_translocate_1 => H+ + phosphate + ADP + YNL287W_translocate_2  (cytoplasm)

20108. YNL287W_Post_translation_PSTA_sec_SEC61SEC63C_complex
   YNL287W_translocate_2 => YNL287W_translocate_3  (cytoplasm)

20109. YNR006W_Post_translation_PSTA_sec_RAC_complex
   YNR006W_peptide => YNR006W_translocate_1  (cytoplasm)

20110. YNR006W_Post_translation_PSTA_sec_Ssa1_Ydj1_Snl1_complex
   H2O + ATP + YNR006W_translocate_1 => H+ + phosphate + ADP + YNR006W_translocate_2  (cytoplasm)

20111. YNR006W_Post_translation_PSTA_sec_SEC61SEC63C_complex
   YNR006W_translocate_2 => YNR006W_translocate_3  (cytoplasm)

20112. YNR026C signal peptide recognition
   YNR026C_peptide => YNR026C_translocate_1  (cytoplasm)

20113. YNR026C signal peptide recognition
   YNR026C_translocate_1 => YNR026C_translocate_2  (cytoplasm)

20114. Biding of YNR026C-SRPC-SRC to the translocator SEC61C SRCPC and SRC dissociation
   2 H2O + 2 GTP + YNR026C_translocate_2 => H+ + 2 phosphate + 2 GDP + YNR026C_translocate_3  (cytoplasm)

20115. Biding of YNR026C-SRPC-SRC to the translocator SEC61C alternative SRCPC and SRC dissociation
   2 H2O + 2 GTP + YNR026C_translocate_2 => H+ + 2 phosphate + 2 GDP + YNR026C_translocate_3  (cytoplasm)

20116. YNR026C_ERNG_NG_OSTC_complex ER N-glycosylation
   2 Glucose(3)Mannose(9)GlucoseNAc(2)-PP-dolichol + YNR026C => 2 dolichyl phosphate + YNR026C_G3M9  (endoplasmic reticulum)

20117. YNR026C_ERNG_FLI_NG_Cwh41p_complex ER Glycan trimming I
   2 H2O + YNR026C_G3M9 => 2 D-glucose + YNR026C_G2M9  (endoplasmic reticulum)

20118. YNR026C_ERNG_FLII_NG_Rot2p_complex ER Glycan trimming II
   2 H2O + YNR026C_G2M9 => 2 D-glucose + YNR026C_G1M9  (endoplasmic reticulum)

20119. YNR026C_ERNG_FLIII_NG_Rot2p_complex ER Glycan trimming III
   2 H2O + YNR026C_G1M9 => 2 D-glucose + YNR026C_M9  (endoplasmic reticulum)

20120. YNR026C_ERNG_FLIV_NG_Mns1p_complex ER demanosylation I
   2 H2O + YNR026C_M9 => 2 D-mannose + YNR026C_M8  (endoplasmic reticulum)

20121. YNR026C_M8_COPII_TransM_ERGL1B_sec_Sec12p_Sar1p_Sec23p_Sec24p_Bet1p_Bos1p_complex Pre budding complex forming for soluble proteins
   H2O + GTP + YNR026C_M8 => H+ + phosphate + GDP + YNR026C_M8_COP_coated  (endoplasmic reticulum)

20122. YNR026C M9 ERAD misfold sec Kar2p complex
   12 H2O + 12 ATP + YNR026C_M9 => 12 H+ + 12 phosphate + 12 ADP + YNR026C_M9_misf  (endoplasmic reticulum)

20123. YNR026C M9 ERAD2B
   YNR026C_M9_misf => YNR026C_M9_misf_G1  (endoplasmic reticulum)

20124. YNR026C_M9_ER demanosylation_s_ERAD3A_sec_Mns1p_complex
   2 H2O + YNR026C_M9_misf_G1 => 2 D-mannose + YNR026C_M9_misf_G2  (endoplasmic reticulum)

20125. YNR026C_M9_ERNG_FL_NG_Htm1p_Pdi1P complex ER demanosylation
   2 H2O + YNR026C_M9_misf_G2 => 2 D-mannose + YNR026C_M9_misf_G3  (endoplasmic reticulum)

20126. YNR026C M9 GPImisfoldII
   YNR026C_M9_misf_G3 => YNR026C_M9_misf_G4  (endoplasmic reticulum)

20127. YNR026C M9 sec Cue1p Ubc6p Ubc7p Hrd1p Hrd3p Der1p complex
   YNR026C_M9_misf_G4 => YNR026C_M9_misf_G5  (endoplasmic reticulum)

20128. YNR026C M9 ERADM2 sec Cue1p Ubc6p Ubc7p Doa10p complex
   YNR026C_M9_misf_G4 => YNR026C_M9_misf_G5  (endoplasmic reticulum)

20129. YNR026C M9 cycle accumulation
   YNR026C_M9_misf => YNR026C_M9_misf2  (endoplasmic reticulum)

20130. YNR026C M9 cycle accumulation sec acc kar2p complex
   120 H2O + 120 ATP + YNR026C_M9_misf2 => 120 H+ + 120 phosphate + 120 ADP + YNR026C_M9_misfolding_acc  (endoplasmic reticulum)

20131. YOL013C signal peptide recognition
   YOL013C_peptide => YOL013C_translocate_1  (cytoplasm)

20132. YOL013C signal peptide recognition
   YOL013C_translocate_1 => YOL013C_translocate_2  (cytoplasm)

20133. Biding of YOL013C-SRPC-SRC to the translocator SEC61C SRCPC and SRC dissociation
   2 H2O + 2 GTP + YOL013C_translocate_2 => H+ + 2 phosphate + 2 GDP + YOL013C_translocate_3  (cytoplasm)

20134. Biding of YOL013C-SRPC-SRC to the translocator SEC61C alternative SRCPC and SRC dissociation
   2 H2O + 2 GTP + YOL013C_translocate_2 => H+ + 2 phosphate + 2 GDP + YOL013C_translocate_3  (cytoplasm)

20135. YOL031C signal peptide recognition
   YOL031C_peptide => YOL031C_translocate_1  (cytoplasm)

20136. YOL031C signal peptide recognition
   YOL031C_translocate_1 => YOL031C_translocate_2  (cytoplasm)

20137. Biding of YOL031C-SRPC-SRC to the translocator SEC61C SRCPC and SRC dissociation
   2 H2O + 2 GTP + YOL031C_translocate_2 => H+ + 2 phosphate + 2 GDP + YOL031C_translocate_3  (cytoplasm)

20138. Biding of YOL031C-SRPC-SRC to the translocator SEC61C alternative SRCPC and SRC dissociation
   2 H2O + 2 GTP + YOL031C_translocate_2 => H+ + 2 phosphate + 2 GDP + YOL031C_translocate_3  (cytoplasm)

20139. YOL031C_ERNG_NG_OSTC_complex ER N-glycosylation
   6 Glucose(3)Mannose(9)GlucoseNAc(2)-PP-dolichol + YOL031C => 6 dolichyl phosphate + YOL031C_G3M9  (endoplasmic reticulum)

20140. YOL031C_ERNG_FLI_NG_Cwh41p_complex ER Glycan trimming I
   6 H2O + YOL031C_G3M9 => 6 D-glucose + YOL031C_G2M9  (endoplasmic reticulum)

20141. YOL031C_ERNG_FLII_NG_Rot2p_complex ER Glycan trimming II
   6 H2O + YOL031C_G2M9 => 6 D-glucose + YOL031C_G1M9  (endoplasmic reticulum)

20142. YOL031C_ERNG_FLIII_NG_Rot2p_complex ER Glycan trimming III
   6 H2O + YOL031C_G1M9 => 6 D-glucose + YOL031C_M9  (endoplasmic reticulum)

20143. YOL031C_ERNG_FLIV_NG_Mns1p_complex ER demanosylation I
   6 H2O + YOL031C_M9 => 6 D-mannose + YOL031C_M8  (endoplasmic reticulum)

20144. YOL031C_M8_s_COPII_normal_ERGL1A_sec_Sec12p_Sar1p_Sec23p_Sec24p_Erv29p_Bet1p_Bos1p_complex Pre budding complex forming for soluble proteins
   H2O + GTP + YOL031C_M8 => H+ + phosphate + GDP + YOL031C_M8_COP_coated  (endoplasmic reticulum)

20145. YOL031C M9 ERAD misfold sec Kar2p complex
   11 H2O + 11 ATP + YOL031C_M9 => 11 H+ + 11 phosphate + 11 ADP + YOL031C_M9_misf  (endoplasmic reticulum)

20146. YOL031C M9 ERAD2B
   YOL031C_M9_misf => YOL031C_M9_misf_G1  (endoplasmic reticulum)

20147. YOL031C_M9_ER demanosylation_s_ERAD3A_sec_Mns1p_complex
   6 H2O + YOL031C_M9_misf_G1 => 6 D-mannose + YOL031C_M9_misf_G2  (endoplasmic reticulum)

20148. YOL031C_M9_ERNG_FL_NG_Htm1p_Pdi1P complex ER demanosylation
   6 H2O + YOL031C_M9_misf_G2 => 6 D-mannose + YOL031C_M9_misf_G3  (endoplasmic reticulum)

20149. YOL031C M9 GPImisfoldII
   YOL031C_M9_misf_G3 => YOL031C_M9_misf_G4  (endoplasmic reticulum)

20150. YOL031C_M9_Survaliancecplx formation of misfoled protein_Yos9p_Hrd3p_Hrd1p_Usa1p_Der1p
   YOL031C_M9_misf_G4 => YOL031C_M9_misf_G5  (endoplasmic reticulum)

20151. YOL031C M9 cycle accumulation
   YOL031C_M9_misf => YOL031C_M9_misf2  (endoplasmic reticulum)

20152. YOL031C M9 cycle accumulation sec acc kar2p complex
   110 H2O + 110 ATP + YOL031C_M9_misf2 => 110 H+ + 110 phosphate + 110 ADP + YOL031C_M9_misfolding_acc  (endoplasmic reticulum)

20153. YOL111C folding into c
   YOL111C_peptide => YOL111C_folding  (cytoplasm)

20154. YOL111C Misfolding
   YOL111C_folding => YOL111C_misfolding  (cytoplasm)

20155. YOL111C Misfolding
   YOL111C_misfolding => YOL111C_subunit  (cytoplasm)

20156. r_YOL111C_subunit_degradation
   275 H2O + 275 ATP + YOL111C_subunit => 275 H+ + 275 phosphate + 14 L-glutamate + 4 L-methionine + 15 L-alanine + 12 L-glutamine + 275 ADP + 10 L-aspartate + 5 L-glycine + 3 L-arginine + 10 L-asparagine + 17 L-serine + 7 L-histidine + 11 L-isoleucine + 17 L-proline + 15 L-threonine + 2 L-tryptophan + 3 L-tyrosine + 26 L-leucine + 26 L-lysine + 6 L-phenylalanine + 10 L-valine  (cytoplasm)

20157. YOR007C folding into c
   YOR007C_peptide => YOR007C_folding  (cytoplasm)

20158. YOR007C Misfolding
   YOR007C_folding => YOR007C_misfolding  (cytoplasm)

20159. YOR007C Misfolding
   YOR007C_misfolding => YOR007C_subunit  (cytoplasm)

20160. r_YOR007C_subunit_degradation
   449 H2O + 449 ATP + YOR007C_subunit => 449 H+ + 449 phosphate + 31 L-glutamate + 16 L-methionine + 45 L-alanine + 16 L-glutamine + 449 ADP + 24 L-aspartate + 28 L-glycine + 9 L-arginine + 24 L-asparagine + 29 L-serine + L-cysteine + 2 L-histidine + 17 L-isoleucine + 13 L-proline + 8 L-threonine + 11 L-tyrosine + 25 L-leucine + 28 L-lysine + 8 L-phenylalanine + 12 L-valine  (cytoplasm)

20161. YOR036W_Post_translation_PSTA_sec_RAC_complex
   YOR036W_peptide => YOR036W_translocate_1  (cytoplasm)

20162. YOR036W_Post_translation_PSTA_sec_Ssa1_Ydj1_Snl1_complex
   H2O + ATP + YOR036W_translocate_1 => H+ + phosphate + ADP + YOR036W_translocate_2  (cytoplasm)

20163. YOR036W_Post_translation_PSTA_sec_SEC61SEC63C_complex
   YOR036W_translocate_2 => YOR036W_translocate_3  (cytoplasm)

20164. YOR069W_Post_translation_PSTA_sec_RAC_complex
   YOR069W_peptide => YOR069W_translocate_1  (cytoplasm)

20165. YOR069W_Post_translation_PSTA_sec_Ssa1_Ydj1_Snl1_complex
   H2O + ATP + YOR069W_translocate_1 => H+ + phosphate + ADP + YOR069W_translocate_2  (cytoplasm)

20166. YOR069W_Post_translation_PSTA_sec_SEC61SEC63C_complex
   YOR069W_translocate_2 => YOR069W_translocate_3  (cytoplasm)

20167. YOR085W signal peptide recognition
   YOR085W_peptide => YOR085W_translocate_1  (cytoplasm)

20168. YOR085W signal peptide recognition
   YOR085W_translocate_1 => YOR085W_translocate_2  (cytoplasm)

20169. Biding of YOR085W-SRPC-SRC to the translocator SEC61C SRCPC and SRC dissociation
   2 H2O + 2 GTP + YOR085W_translocate_2 => H+ + 2 phosphate + 2 GDP + YOR085W_translocate_3  (cytoplasm)

20170. Biding of YOR085W-SRPC-SRC to the translocator SEC61C alternative SRCPC and SRC dissociation
   2 H2O + 2 GTP + YOR085W_translocate_2 => H+ + 2 phosphate + 2 GDP + YOR085W_translocate_3  (cytoplasm)

20171. YOR103C_Post_translation_PSTA_sec_RAC_complex
   YOR103C_peptide => YOR103C_translocate_1  (cytoplasm)

20172. YOR103C_Post_translation_PSTA_sec_Ssa1_Ydj1_Snl1_complex
   H2O + ATP + YOR103C_translocate_1 => H+ + phosphate + ADP + YOR103C_translocate_2  (cytoplasm)

20173. YOR103C_Post_translation_PSTA_sec_SEC61SEC63C_complex
   YOR103C_translocate_2 => YOR103C_translocate_3  (cytoplasm)

20174. YOR106W_Post_translation_PSTA_sec_RAC_complex
   YOR106W_peptide => YOR106W_translocate_1  (cytoplasm)

20175. YOR106W_Post_translation_PSTA_sec_Ssa1_Ydj1_Snl1_complex
   H2O + ATP + YOR106W_translocate_1 => H+ + phosphate + ADP + YOR106W_translocate_2  (cytoplasm)

20176. YOR106W_Post_translation_PSTA_sec_SEC61SEC63C_complex
   YOR106W_translocate_2 => YOR106W_translocate_3  (cytoplasm)

20177. YOR115C_Post_translation_PSTA_sec_RAC_complex
   YOR115C_peptide => YOR115C_translocate_1  (cytoplasm)

20178. YOR115C_Post_translation_PSTA_sec_Ssa1_Ydj1_Snl1_complex
   H2O + ATP + YOR115C_translocate_1 => H+ + phosphate + ADP + YOR115C_translocate_2  (cytoplasm)

20179. YOR115C_Post_translation_PSTA_sec_SEC61SEC63C_complex
   YOR115C_translocate_2 => YOR115C_translocate_3  (cytoplasm)

20180. YOR164C folding into c
   YOR164C_peptide => YOR164C_folding  (cytoplasm)

20181. YOR164C Misfolding
   YOR164C_folding => YOR164C_misfolding  (cytoplasm)

20182. YOR164C Misfolding
   YOR164C_misfolding => YOR164C_subunit  (cytoplasm)

20183. r_YOR164C_subunit_degradation
   405 H2O + 405 ATP + YOR164C_subunit => 405 H+ + 405 phosphate + 24 L-glutamate + 7 L-methionine + 18 L-alanine + 12 L-glutamine + 405 ADP + 22 L-aspartate + 15 L-glycine + 9 L-arginine + 15 L-asparagine + 23 L-serine + 2 L-cysteine + 7 L-histidine + 20 L-isoleucine + 6 L-proline + 11 L-threonine + 3 L-tryptophan + 19 L-tyrosine + 36 L-leucine + 24 L-lysine + 24 L-phenylalanine + 16 L-valine  (cytoplasm)

20184. YOR254C signal peptide recognition
   YOR254C_peptide => YOR254C_translocate_1  (cytoplasm)

20185. YOR254C signal peptide recognition
   YOR254C_translocate_1 => YOR254C_translocate_2  (cytoplasm)

20186. Biding of YOR254C-SRPC-SRC to the translocator SEC61C SRCPC and SRC dissociation
   2 H2O + 2 GTP + YOR254C_translocate_2 => H+ + 2 phosphate + 2 GDP + YOR254C_translocate_3  (cytoplasm)

20187. Biding of YOR254C-SRPC-SRC to the translocator SEC61C alternative SRCPC and SRC dissociation
   2 H2O + 2 GTP + YOR254C_translocate_2 => H+ + 2 phosphate + 2 GDP + YOR254C_translocate_3  (cytoplasm)

20188. YPL010W_Post_translation_PSTA_sec_RAC_complex
   YPL010W_peptide => YPL010W_translocate_1  (cytoplasm)

20189. YPL010W_Post_translation_PSTA_sec_Ssa1_Ydj1_Snl1_complex
   H2O + ATP + YPL010W_translocate_1 => H+ + phosphate + ADP + YPL010W_translocate_2  (cytoplasm)

20190. YPL010W_Post_translation_PSTA_sec_SEC61SEC63C_complex
   YPL010W_translocate_2 => YPL010W_translocate_3  (cytoplasm)

20191. YPL085W_Post_translation_PSTA_sec_RAC_complex
   YPL085W_peptide => YPL085W_translocate_1  (cytoplasm)

20192. YPL085W_Post_translation_PSTA_sec_Ssa1_Ydj1_Snl1_complex
   H2O + ATP + YPL085W_translocate_1 => H+ + phosphate + ADP + YPL085W_translocate_2  (cytoplasm)

20193. YPL085W_Post_translation_PSTA_sec_SEC61SEC63C_complex
   YPL085W_translocate_2 => YPL085W_translocate_3  (cytoplasm)

20194. YPL094C_Post_translation_PSTA_sec_RAC_complex
   YPL094C_peptide => YPL094C_translocate_1  (cytoplasm)

20195. YPL094C_Post_translation_PSTA_sec_Ssa1_Ydj1_Snl1_complex
   H2O + ATP + YPL094C_translocate_1 => H+ + phosphate + ADP + YPL094C_translocate_2  (cytoplasm)

20196. YPL094C_Post_translation_PSTA_sec_SEC61SEC63C_complex
   YPL094C_translocate_2 => YPL094C_translocate_3  (cytoplasm)

20197. YPL096W folding into c
   YPL096W_peptide => YPL096W_folding  (cytoplasm)